A KEGG organism pathway
Organism: Stutzerimonas stutzeri DSM 4166 (Prokaryotes > Bacteria > other Gammaproteobacteria > Stutzerimonas)
Projected from a reference pathway through KEGG orthologs, so not all of it need apply to this organism.

Reaction sequence 1:
Step 1: D-Fructose 6-phosphate => D-Glucosamine 6-phosphate. L-Glutamine + D-Fructose 6-phosphate <=> L-Glutamate + D-Glucosamine 6-phosphate (R00768, EC 2.6.1.16). Catalysed by glutamine---fructose-6-phosphate transaminase (isomerizing): glmS (PSTAA_4342).
Step 2: D-Glucosamine 6-phosphate => alpha-D-Glucosamine 1-phosphate. alpha-D-Glucosamine 1-phosphate <=> D-Glucosamine 6-phosphate (R02060, EC 5.4.2.10). Catalysed by phosphoglucosamine mutase: PSTAA_3480.
Step 3: alpha-D-Glucosamine 1-phosphate => N-Acetyl-alpha-D-glucosamine 1-phosphate. Acetyl-CoA + alpha-D-Glucosamine 1-phosphate <=> CoA + N-Acetyl-alpha-D-glucosamine 1-phosphate (R05332, EC 2.3.1.157). Catalysed by bifunctional UDP-N-acetylglucosamine pyrophosphorylase / glucosamine-1-phosphate N-acetyltransferase: glmU (PSTAA_4345).
Step 4: N-Acetyl-alpha-D-glucosamine 1-phosphate => UDP-N-acetyl-alpha-D-glucosamine. UTP + N-Acetyl-alpha-D-glucosamine 1-phosphate <=> Diphosphate + UDP-N-acetyl-alpha-D-glucosamine (R00416, EC 2.7.7.23). Catalysed by bifunctional UDP-N-acetylglucosamine pyrophosphorylase / glucosamine-1-phosphate N-acetyltransferase: glmU.
Step 5: UDP-N-acetyl-alpha-D-glucosamine => UDP-N-acetyl-3-(1-carboxyvinyl)-D-glucosamine. Phosphoenolpyruvate + UDP-N-acetyl-alpha-D-glucosamine <=> UDP-N-acetyl-3-(1-carboxyvinyl)-D-glucosamine + Orthophosphate (R00660, EC 2.5.1.7). Catalysed by UDP-N-acetylglucosamine 1-carboxyvinyltransferase: murA (PSTAA_1007).
Step 6: UDP-N-acetyl-3-(1-carboxyvinyl)-D-glucosamine => UDP-N-acetylmuramate. UDP-N-acetylmuramate + NAD+ <=> UDP-N-acetyl-3-(1-carboxyvinyl)-D-glucosamine + NADH + H+ (R03191, EC 1.3.1.98). Catalysed by UDP-N-acetylmuramate dehydrogenase: murB (PSTAA_2753). Alternatively: UDP-N-acetylmuramate + NADP+ <=> UDP-N-acetyl-3-(1-carboxyvinyl)-D-glucosamine + NADPH + H+ (R03192, EC 1.3.1.98). Catalysed by UDP-N-acetylmuramate dehydrogenase: murB.

Reaction sequence 2:
Step 1: D-Ribulose 5-phosphate => D-Arabinose 5-phosphate. D-Arabinose 5-phosphate <=> D-Ribulose 5-phosphate (R01530, EC 5.3.1.13). Catalysed by arabinose-5-phosphate isomerase: PSTAA_0999.
Step 2: D-Arabinose 5-phosphate => 3-Deoxy-D-manno-octulosonate 8-phosphate. 3-Deoxy-D-manno-octulosonate 8-phosphate + Orthophosphate <=> Phosphoenolpyruvate + D-Arabinose 5-phosphate + H2O (R03254, EC 2.5.1.55). Catalysed by 2-dehydro-3-deoxyphosphooctonate aldolase (KDO 8-P synthase): kdsA (PSTAA_1579).
Step 3: 3-Deoxy-D-manno-octulosonate 8-phosphate => 3-Deoxy-D-manno-octulosonate. 3-Deoxy-D-manno-octulosonate 8-phosphate + H2O <=> 3-Deoxy-D-manno-octulosonate + Orthophosphate (R03350, EC 3.1.3.45). Catalysed by 3-deoxy-D-manno-octulosonate 8-phosphate phosphatase (KDO 8-P phosphatase): PSTAA_0998.
Step 4: 3-Deoxy-D-manno-octulosonate => CMP-3-deoxy-D-manno-octulosonate. CTP + 3-Deoxy-D-manno-octulosonate <=> Diphosphate + CMP-3-deoxy-D-manno-octulosonate (R03351, EC 2.7.7.38). Catalysed by 3-deoxy-manno-octulosonate cytidylyltransferase (CMP-KDO synthetase): kdsB (PSTAA_2755).

Reaction sequence 3:
Step 1: D-Glucose 1-phosphate => dTDP-glucose. dTTP + D-Glucose 1-phosphate <=> Diphosphate + dTDP-glucose (R02328, EC 2.7.7.24). Catalysed by glucose-1-phosphate thymidylyltransferase: PSTAA_0090, rfbA (PSTAA_3921).
Step 2: dTDP-glucose => dTDP-4-oxo-6-deoxy-D-glucose. dTDP-glucose <=> dTDP-4-oxo-6-deoxy-D-glucose + H2O (R06513, EC 4.2.1.46). Catalysed by dTDP-glucose 4,6-dehydratase: rfbB-2 (PSTAA_0091), rmlB (PSTAA_3923).
Step 3: dTDP-4-oxo-6-deoxy-D-glucose <=> dTDP-4-dehydro-beta-L-rhamnose (R06514, EC 5.1.3.13). Catalysed by dTDP-4-dehydrorhamnose 3,5-epimerase: PSTAA_0089, rmlC (PSTAA_3920).
Step 4: dTDP-4-dehydro-beta-L-rhamnose => dTDP-L-rhamnose. dTDP-L-rhamnose + NADP+ <=> dTDP-4-dehydro-beta-L-rhamnose + NADPH + H+ (R02777, EC 1.1.1.133). Catalysed by dTDP-4-dehydrorhamnose reductase: PSTAA_0088, PSTAA_0754, PSTAA_3449, rfbD (PSTAA_3922).

Reaction sequence 4:
Step 1: 1,6-Anhydro-N-acetyl-beta-muramate => N-Acetylmuramic acid 6-phosphate. ATP + 1,6-Anhydro-N-acetyl-beta-muramate + H2O <=> ADP + N-Acetylmuramic acid 6-phosphate (R12755, EC 2.7.1.170). Catalysed by anhydro-N-acetylmuramic acid kinase: anmK (PSTAA_0696).
Step 2: N-Acetylmuramic acid 6-phosphate => N-Acetylmuramate. N-Acetylmuramic acid 6-phosphate + H2O <=> N-Acetylmuramate + Orthophosphate (R11785, EC 3.1.3.105). Catalysed by N-acetyl-D-muramate 6-phosphate phosphatase: gph-2 (PSTAA_2350).
Step 3: N-Acetylmuramate => N-Acetylmuramic acid alpha-1-phosphate. N-Acetylmuramate + ATP <=> N-Acetylmuramic acid alpha-1-phosphate + ADP (R11024, EC 2.7.1.221). Catalysed by N-acetylmuramate 1-kinase: PSTAA_0668.
Step 4: N-Acetylmuramic acid alpha-1-phosphate => UDP-N-acetylmuramate. N-Acetylmuramic acid alpha-1-phosphate + UTP <=> UDP-N-acetylmuramate + Diphosphate (R11025, EC 2.7.7.99). Catalysed by N-acetyl-alpha-D-muramate 1-phosphate uridylyltransferase: PSTAA_0669.

Reaction sequence 5:
Step 1: alpha-D-Glucose => alpha-D-Glucose 6-phosphate. ATP + alpha-D-Glucose <=> ADP + alpha-D-Glucose 6-phosphate (R01786, EC 2.7.1.2). Catalysed by glucokinase: glk-1 (PSTAA_2551), glk-2 (PSTAA_3595).
Step 2: alpha-D-Glucose 6-phosphate => D-Glucose 1-phosphate. D-Glucose 1-phosphate <=> alpha-D-Glucose 6-phosphate (R00959, EC 5.4.2.2). Catalysed by phosphoglucomutase: pgm (PSTAA_4304); phosphomannomutase / phosphoglucomutase: PSTAA_0523.
Step 3: D-Glucose 1-phosphate => UDP-glucose. UTP + D-Glucose 1-phosphate <=> Diphosphate + UDP-glucose (R00289, EC 2.7.7.9). Catalysed by UTP--glucose-1-phosphate uridylyltransferase: galU (PSTAA_2143).

Reaction sequence 6:
Step 1: D-Fructose 6-phosphate <=> D-Mannose 6-phosphate. D-Mannose 6-phosphate <=> D-Fructose 6-phosphate (R00772, EC 5.3.1.8). Catalysed by mannose-1-phosphate guanylyltransferase / mannose-6-phosphate isomerase: algA (PSTAA_1128).
Step 2: D-Mannose 6-phosphate <=> D-Mannose 1-phosphate (R01818, EC 5.4.2.8). Catalysed by phosphomannomutase / phosphoglucomutase: PSTAA_0523.
Step 3: D-Mannose 1-phosphate => GDP-mannose. GTP + D-Mannose 1-phosphate <=> Diphosphate + GDP-mannose (R00885, EC 2.7.7.13). Catalysed by mannose-1-phosphate guanylyltransferase / mannose-6-phosphate isomerase: algA.

Reaction sequence 7:
Step 1: UDP-glucose <=> UDP-alpha-D-galactose (R00291, EC 5.1.3.2). Catalysed by UDP-glucose 4-epimerase: PSTAA_0755, galE (PSTAA_3057).
Step 2: UDP-alpha-D-galactose <=> UDP-alpha-D-galactofuranose (R00505, EC 5.4.99.9). Catalysed by UDP-galactopyranose mutase: glf (PSTAA_3055).

Reaction sequence 8 (genes listed for only part of it):
Step 1: Sedoheptulose 7-phosphate <=> D-glycero-beta-D-manno-Heptose 7-phosphate (R05645, EC 5.3.1.28). Catalysed by D-sedoheptulose 7-phosphate isomerase: gmhA (PSTAA_1030).
Step 2: D-glycero-beta-D-manno-Heptose 7-phosphate => D-glycero-beta-D-manno-Heptose 1,7-bisphosphate. ATP + D-glycero-beta-D-manno-Heptose 7-phosphate <=> ADP + D-glycero-beta-D-manno-Heptose 1,7-bisphosphate (R05646, EC 2.7.1.167). Catalysed by D-beta-D-heptose 7-phosphate kinase / D-beta-D-heptose 1-phosphate adenosyltransferase: rfaE (PSTAA_3932).
Step 3: D-glycero-beta-D-manno-Heptose 1,7-bisphosphate => D-glycero-beta-D-manno-Heptose 1-phosphate. D-glycero-beta-D-manno-Heptose 1,7-bisphosphate + H2O <=> D-glycero-beta-D-manno-Heptose 1-phosphate + Orthophosphate (R05647, EC 3.1.3.82). Catalysed by D-glycero-D-manno-heptose 1,7-bisphosphate phosphatase: PSTAA_0008.
Step 4: D-glycero-beta-D-manno-Heptose 1-phosphate => ADP-D-glycero-beta-D-manno-heptose. ATP + D-glycero-beta-D-manno-Heptose 1-phosphate <=> Diphosphate + ADP-D-glycero-beta-D-manno-heptose (R05644, EC 2.7.7.70). Catalysed by D-beta-D-heptose 7-phosphate kinase / D-beta-D-heptose 1-phosphate adenosyltransferase: rfaE.
Step 5: ADP-D-glycero-beta-D-manno-heptose => ADP-L-glycero-beta-D-manno-heptose. Reaction R05176. No gene is listed for this step.

Reaction sequence 9 (genes listed for only part of it):
Step 1: Sedoheptulose 7-phosphate <=> D-glycero-alpha-D-manno-Heptose 7-phosphate (R09769, EC 5.3.1.28). Catalysed by D-sedoheptulose 7-phosphate isomerase: gmhA.
Step 2: D-glycero-alpha-D-manno-Heptose 7-phosphate => D-glycero-alpha-D-manno-Heptose 1,7-bisphosphate. Reaction R09770. No gene is listed for this step.
Step 3: D-glycero-alpha-D-manno-Heptose 1,7-bisphosphate => D-glycero-alpha-D-manno-Heptose 1-phosphate. D-glycero-alpha-D-manno-Heptose 1,7-bisphosphate + H2O <=> D-glycero-alpha-D-manno-Heptose 1-phosphate + Orthophosphate (R09771, EC 3.1.3.83). Catalysed by D-glycero-D-manno-heptose 1,7-bisphosphate phosphatase: PSTAA_0008.
Step 4: D-glycero-alpha-D-manno-Heptose 1-phosphate => GDP-D-glycero-alpha-D-manno-heptose. Reaction R09772. No gene is listed for this step.

Further reactions:
  UDP-N-acetyl-alpha-D-glucosamine => UDP-2-acetamido-4-dehydro-2,6-dideoxyglucose. UDP-N-acetyl-alpha-D-glucosamine <=> UDP-2-acetamido-4-dehydro-2,6-dideoxyglucose + H2O (R10266, EC 4.2.1.135). Catalysed by UDP-N-acetylglucosamine 4,6-dehydratase: wbpM (PSTAA_3899).
  CDP-4-dehydro-6-deoxy-D-glucose => CDP-4-dehydro-3,6-dideoxy-D-glucose. CDP-4-dehydro-3,6-dideoxy-D-glucose + NAD+ + H2O <=> CDP-4-dehydro-6-deoxy-D-glucose + NADH + H+ (R03391, EC 1.17.1.1). Catalysed by CDP-4-dehydro-6-deoxyglucose reductase, E3: PSTAA_0600.
  CDP-4-dehydro-6-deoxy-D-glucose => CDP-4-dehydro-3,6-dideoxy-D-glucose. CDP-4-dehydro-3,6-dideoxy-D-glucose + NADP+ + H2O <=> CDP-4-dehydro-6-deoxy-D-glucose + NADPH + H+ (R03392, EC 1.17.1.1). Catalysed by CDP-4-dehydro-6-deoxyglucose reductase, E3: PSTAA_0600.
  alpha-D-Glucose 6-phosphate <=> D-Fructose 6-phosphate (R13199, EC 5.3.1.9). Catalysed by glucose-6-phosphate isomerase: pgi (PSTAA_3462).
  UDP-L-arabinose <=> UDP-L-arabinofuranose (R09009, EC 5.4.99.9). Catalysed by UDP-galactopyranose mutase: glf.
  N-Acetyl-D-glucosamine => N-Acetyl-alpha-D-glucosamine 1-phosphate. N-Acetyl-D-glucosamine + ATP <=> N-Acetyl-alpha-D-glucosamine 1-phosphate + ADP (R08968, EC 2.7.1.162, 2.7.1.-). Catalysed by N-acetylmuramate 1-kinase: PSTAA_0668.
  D-Fructose => D-Fructose 6-phosphate. ATP + D-Fructose <=> ADP + D-Fructose 6-phosphate (R00760, EC 2.7.1.4). Catalysed by fructokinase: mtlZ (PSTAA_2218).

The pathway described above: Biosynthesis of nucleotide sugars - Stutzerimonas stutzeri DSM 4166
KEGG pathway psr01250
Class: Pathway map

Modules complete in this genome:
  CMP-KDO biosynthesis, ribulose-5P => CMP-KDO (M00063)
  UDP-Glc biosynthesis, Glc => UDP-Glc (M00549)
  dTDP-L-Rha biosynthesis, Glc-1P => dTDP-L-Rha (M00793)
  UDP-GlcNAc biosynthesis, prokaryotes, Fru-6P => UDP-GlcNAc (M00909)
  UDP-MurNAc biosynthesis, Fru-6P => UDP-MurNAc (M00995)
  UDP-QuiNAc biosynthesis, UDP-GlcNAc => UDP-QuiNAc (M01009)
  UDP-MurNAc biosynthesis, anhMurNAc => UDP-MurNAc (M00996)
  UDP-Galf biosynthesis, UDP-Glc => UDP-Galf (M01004)
  GDP-Man biosynthesis, Fru-6P => GDP-Man (M01000)
